Organism: Bos taurus
Category: Metabolic

Summary
A triglyceride (TG, triacylglycerol, TAG, or triacylglyceride) is an ester derived from glycerol and three fatty acids. Triglycerides are the main constituents of body fat in humans and other animals, as well as vegetable fat. They are also present in the blood to enable the bidirectional transference of adipose fat and blood glucose from the liver, and are a major component of human skin oils (Wikipedia). De novo biosynthesis of triglycerides is also known as the phosphatidic acid pathway, and it is mainly associated with the liver and adipose tissue. All membrane-localized enzymes are coloured dark green in the image. First, dihydroxyacetone phosphate (or glycerone phosphate) from glycolysis is used by the cytosolic enzyme glycerol-3-phosphate dehydrogenase [NAD(+)] to synthesize sn-glycerol 3-phosphate. Second, the mitochondrial outer membrane enzyme glycerol-3-phosphate acyltransferase esterifies an acyl-group to the sn-1 position of sn-glycerol 3-phosphate to form 1-acyl-sn-glycerol 3-phosphate (lysophosphatidic acid or LPA). The next three steps are localized to the endoplasmic reticulum membrane. The enzyme 1-acyl-sn-glycerol-3-phosphate acyltransferase converts LPA into phosphatidic acid (1,2-diacyl-sn-glycerol 3-phosphate) by esterifying an acyl-group to the sn-2 position of the glycerol backbone. Next, magnesium-dependent phosphatidate phosphatase catalyzes the conversion of phosphatidic acid into diacylglycerol. Last, the enzyme diacylglycerol O-acyltransferase synthesizes triacylglycerol from diacylglycerol and a fatty acyl-CoA.

Steps
1. NADH + Dihydroxyacetone phosphate + Hydrogen Ion => NAD + Glycerol 3-phosphate; enzyme: Glycerol-3-phosphate dehydrogenase [NAD(+)], cytoplasmic (GPD1)
2. Pentadecanoyl-CoA + Glycerol 3-phosphate => Coenzyme A + LPA(15:0/0:0); enzyme: Dihydroxyacetone phosphate acyltransferase (GNPAT)
3. Transport: LPA(15:0/0:0) [Mitochondrial Outer Membrane] => LPA(15:0/0:0) [Endoplasmic Reticulum Membrane]
4. Eicosanoyl-CoA + LPA(15:0/0:0) => Coenzyme A + PA(15:0/20:0); enzyme: 1-acyl-sn-glycerol-3-phosphate acyltransferase alpha (AGPAT1)
5. Water + PA(15:0/20:0) => Phosphate + DG(15:0/20:0/0:0); enzyme: Lipin 1 (LPIN1)
6. Dihomo-gamma-Linolenoyl-CoA + DG(15:0/20:0/0:0) => Coenzyme A + TG(15:0/20:0/20:3(8Z,11Z,14Z)); enzyme: Diacylglycerol O-acyltransferase 1 (DGAT1)

Linked pathways
Glycolysis via Dihydroxyacetone phosphate

Proteins
Glycerol-3-phosphate dehydrogenase [NAD(+)], cytoplasmic (GPD1, Q5EA88); Dihydroxyacetone phosphate acyltransferase (GNPAT, A4IF87); Lipin 1 (LPIN1, E1BPE8); Diacylglycerol O-acyltransferase 1 (DGAT1, Q8MK44); 1-acyl-sn-glycerol-3-phosphate acyltransferase alpha (AGPAT1, Q95JH2)

Metabolites
Coenzyme A; DG(15:0/20:0/0:0); Dihomo-gamma-Linolenoyl-CoA; Dihydroxyacetone phosphate; Eicosanoyl-CoA; Glycerol 3-phosphate; Hydrogen Ion; LPA(15:0/0:0); NAD; NADH; PA(15:0/20:0); Pentadecanoyl-CoA; Phosphate; TG(15:0/20:0/20:3(8Z,11Z,14Z)); Water

Pathway: De Novo Triacylglycerol Biosynthesis TG(15:0/20:0/20:3(8Z,11Z,14Z)) (SMP0073722, PW074738)